One subsystem of SRR9220356.asm1 (Gibbons-Lab/2021_microbiome_course_data), a genome-scale metabolic model of an organism or community that the file does not name: 13 reactions and 17 genes.
The model file names no subsystems; reactions are grouped by the subsystem or pathway that their identifiers have in BiGG, VMH, KEGG or MetaCyc, so a group may be only a fragment of its pathway.

- L-Arginine [extracellular space] + ATP [cytosol] + H2O [cytosol] => ADP [cytosol] + L-Arginine [cytosol] + H+ [cytosol] + Phosphate [cytosol]. L-arginine transport via ABC system (EC 3.6.3.21), encoded by k141_57_109 or k141_57_110 or k141_98_272 or k141_98_465 or (k141_98_272 and k141_98_273) or (k141_57_110 and k141_98_272 and k141_98_274).
- L-Asparagine [extracellular space] + ATP [cytosol] + H2O [cytosol] => ADP [cytosol] + L-Asparagine [cytosol] + H+ [cytosol] + Phosphate [cytosol]. L-asparagine transport via ABC system, encoded by k141_57_109 or k141_57_110 or k141_98_272 or k141_98_465.
- ATP [cytosol] + Glycine [extracellular space] + H2O [cytosol] => ADP [cytosol] + Glycine [cytosol] + H+ [cytosol] + Phosphate [cytosol]. Glycine transport via ABC system, encoded by k141_57_109 or k141_57_110 or k141_98_272 or k141_98_465.
- ATP [cytosol] + H2O [cytosol] + L-Lysine [extracellular space] => ADP [cytosol] + H+ [cytosol] + L-Lysine [cytosol] + Phosphate [cytosol]. L-lysine transport via ABC system (EC 3.6.3.21), encoded by k141_57_109 or k141_57_110 or k141_98_272 or k141_98_465.
- ATP [cytosol] + H2O [cytosol] + Sodium [extracellular space] => ADP [cytosol] + H+ [cytosol] + Sodium [cytosol] + Phosphate [cytosol]. NAabc, encoded by k141_98_257.
- ATP [cytosol] + H2O [cytosol] + Nitrate [extracellular space] => ADP [cytosol] + H+ [cytosol] + Nitrate [cytosol] + Phosphate [cytosol]. NO3abc, encoded by k141_115_133 or k141_98_465.
- ATP [cytosol] + H2O [cytosol] + L-Phenylalanine [extracellular space] => ADP [cytosol] + H+ [cytosol] + L-Phenylalanine [cytosol] + Phosphate [cytosol]. PHEabc, encoded by k141_57_109 or k141_57_110 or k141_98_272 or k141_98_465.
- ATP [cytosol] + H2O [cytosol] + Phosphonate [extracellular space] => ADP [cytosol] + H+ [cytosol] + Phosphate [cytosol] + Phosphonate [cytosol]. PPATabc, encoded by k141_51_30 or k141_51_31.
- ATP [cytosol] + H2O [cytosol] + Raffinose [extracellular space] => ADP [cytosol] + H+ [cytosol] + Phosphate [cytosol] + Raffinose [cytosol]. Raffinose transport via ABC system (import), encoded by k141_51_115 and k141_51_116 and k141_51_117.
- ATP [cytosol] + H2O [cytosol] + L-Serine [extracellular space] => ADP [cytosol] + H+ [cytosol] + Phosphate [cytosol] + L-Serine [cytosol]. L-serine transport via ABC system, encoded by k141_57_109 or k141_57_110 or k141_98_272 or k141_98_465.
- ATP [cytosol] + H2O [cytosol] + L-Threonine [extracellular space] => ADP [cytosol] + H+ [cytosol] + Phosphate [cytosol] + L-Threonine [cytosol]. L-threonine transport via ABC system, encoded by k141_57_109 or k141_57_110 or k141_98_272 or k141_98_465 or (k141_39_73 and k141_39_74 and k141_39_75 and k141_39_76).
- ATP [cytosol] + H2O [cytosol] + L-Tryptophan [extracellular space] => ADP [cytosol] + H+ [cytosol] + Phosphate [cytosol] + L-Tryptophan [cytosol]. TRPabc, encoded by k141_57_109 or k141_57_110 or k141_98_272 or k141_98_465.
- ATP [cytosol] + H2O [cytosol] + L-Tyrosine [extracellular space] => ADP [cytosol] + H+ [cytosol] + Phosphate [cytosol] + L-Tyrosine [cytosol]. TYRabc, encoded by k141_57_109 or k141_57_110 or k141_98_272 or k141_98_465.

Genes: k141_57_109, k141_57_110, k141_98_272, k141_98_465, k141_98_273, k141_98_274, k141_98_257, k141_115_133, k141_51_30, k141_51_31, k141_51_115, k141_51_116, k141_51_117, k141_39_73, k141_39_74, k141_39_75, k141_39_76

Subsystem: ATP-driven transport